MLST in Staphylococcus aureus subsp. aureus N315
Subsystem of Staphylococcus_aureus_subsp._aureus_N315_SEED_model (yw595/SEED), a genome-scale metabolic model of Staphylococcus aureus subsp. aureus N315. It holds 5 reactions and 5 genes.

1. Acetyl-CoA:orthophosphate acetyltransferase (rxn00173_2), EC 2.3.1.8
   Phosphate + Acetyl-CoA + H+ <=> CoA + Acetylphosphate  (cytosol)
   Genes: peg.560

2. ATP:(d)GMP phosphotransferase (rxn01509_2), EC 2.7.4.8
   ATP + dGMP <=> ADP + dGDP  (cytosol)
   Genes: peg.1087

3. ATP:(d)GMP phosphotransferase (rxn00239_2), EC 2.7.4.8
   ATP + GMP <=> ADP + GDP  (cytosol)
   Genes: peg.1087

4. D-Glyceraldehyde-3-phosphate ketol-isomerase (rxn00747_2), EC 5.3.1.1
   Glyceraldehyde3-phosphate <=> Glycerone-phosphate  (cytosol)
   Genes: peg.745

5. ATP:carbamate phosphotransferase (rxn00114_2), EC 2.7.2.2
   ATP + CO2 + NH3 <=> ADP + H+ + Carbamoylphosphate  (cytosol)
   Genes: (peg.1048) or (peg.2512)